KBase model GCF_001558935.1: Transport, Outer Membrane Porin
Organism: Citrobacter amalonaticus
3 reactions and 6 genes.
The model file names no subsystems; reactions are grouped by the subsystem or pathway that their identifiers have in BiGG, VMH, KEGG or MetaCyc, so a group may be only a fragment of its pathway.

- Nicotinamide ribonucleotide [extracellular space] <=> Nicotinamide ribonucleotide [cytosol]. NMN permease, encoded by AL524_RS19045.
- fe3 [extracellular space] => fe3 [cytosol]. FE3t4, encoded by AL524_RS17365 and AL524_RS17360.
- K+ [extracellular space] <=> K+ [cytosol]. Potassium uptake (EC 1.A.1.-.-), encoded by AL524_RS18735 and AL524_RS20755 and AL524_RS05880.

Genes: AL524_RS19045, AL524_RS17365, AL524_RS17360, AL524_RS18735, AL524_RS20755, AL524_RS05880